Cardiolipin Biosynthesis CL(16:1(9Z)/20:3(11Z,14Z,17Z)/18:4(6Z,9Z,12Z,15Z)/18:1(9Z)) (SMP0641851)

Organism: Rattus norvegicus
Category: Metabolite Pathway / Metabolic
Propagated by homology from SMP02

Summary
Cardiolipin (CL) is an important component of the inner mitochondrial membrane where it constitutes about 20% of the total lipid composition. It is essential for the optimal function of numerous enzymes that are involved in mitochondrial energy metabolism (Wikipedia). Cardiolipin biosynthesis occurs mainly in the mitochondria, but there also exists an alternative synthesis route for CDP-diacylglycerol that takes place in the endoplasmic reticulum. This second route may supplement this pathway. All membrane-localized enzymes are coloured dark green in the image. First, dihydroxyacetone phosphate (or glycerone phosphate) from glycolysis is used by the cytosolic enzyme glycerol-3-phosphate dehydrogenase [NAD(+)] to synthesize sn-glycerol 3-phosphate. Second, the mitochondrial outer membrane enzyme glycerol-3-phosphate acyltransferase esterifies an acyl-group to the sn-1 position of sn-glycerol 3-phosphate to form 1-acyl-sn-glycerol 3-phosphate (lysophosphatidic acid or LPA). Third, the enzyme 1-acyl-sn-glycerol-3-phosphate acyltransferase converts LPA into phosphatidic acid (PA or 1,2-diacyl-sn-glycerol 3-phosphate) by esterifying an acyl-group to the sn-2 position of the glycerol backbone. PA is then transferred to the inner mitochondrial membrane to continue cardiolipin synthesis. Fourth, magnesium-dependent phosphatidate cytidylyltransferase catalyzes the conversion of PA into CDP-diacylglycerol. Fifth, CDP-diacylglycerol--glycerol-3-phosphate 3-phosphatidyltransferase synthesizes phosphatidylglycerophosphate (PGP). Sixth, phosphatidylglycerophosphatase and protein-tyrosine phosphatase dephosphorylates PGP to form phosphatidylglycerol (PG). Last, cardiolipin synthase catalyzes the synthesis of cardiolipin by transferring a phosphatidyl group from a second CDP-diacylglycerol to PG. It requires a divalent metal cation cofactor.

References
PMID 15057822, PMID 22673903, PMID 15489334, PMID 15632090